Nucleotide metabolism - Devosia ginsengisoli
KEGG pathway dea01232
Organism: Devosia ginsengisoli (Prokaryotes > Bacteria > Alphaproteobacteria > Devosia)
Derived from the reference map by orthology, which does not show that the pathway is active here.
Class: Pathway map

Guanine ribonucleotide biosynthesis, IMP => GDP,GTP (module M00050, complete in this genome):
(1) IMP => Xanthosine 5'-phosphate. IMP + NAD+ + H2O <=> Xanthosine 5'-phosphate + NADH + H+ (R01130, EC 1.1.1.205). Catalysed by IMP dehydrogenase: guaB (FPZ08_03035).
(2) Xanthosine 5'-phosphate => GMP. ATP + Xanthosine 5'-phosphate + Ammonia <=> AMP + Diphosphate + GMP (R01230, EC 6.3.5.2). Catalysed by GMP synthase (glutamine-hydrolysing): guaA (FPZ08_03070). Alternatively: ATP + Xanthosine 5'-phosphate + L-Glutamine + H2O <=> AMP + Diphosphate + GMP + L-Glutamate (R01231, EC 6.3.5.2). Catalysed by GMP synthase (glutamine-hydrolysing): guaA.
(3) GMP <=> GDP. ATP + GMP <=> ADP + GDP (R00332, EC 2.7.4.8). Catalysed by guanylate kinase: FPZ08_03210.
(4) GDP <=> GTP. ATP + GDP <=> ADP + GTP (R00330, EC 2.7.4.6). Catalysed by nucleoside-diphosphate kinase: FPZ08_03295.

Adenine ribonucleotide degradation, AMP => Urate (module M00958, complete in this genome):
(1) AMP => IMP. Reaction R00181. No gene is listed for this step.
(2) IMP => Inosine. IMP + H2O <=> Inosine + Orthophosphate (R01126, EC 3.1.3.5). Catalysed by 5'/3'-nucleotidase: surE (FPZ08_04515); 5'-nucleotidase / UDP-sugar diphosphatase: FPZ08_10535.
(3) From the substrate of step 1: AMP => Adenosine. AMP + H2O <=> Adenosine + Orthophosphate (R00183, EC 3.1.3.5). Catalysed by 5'/3'-nucleotidase: surE; 5'-nucleotidase / UDP-sugar diphosphatase: FPZ08_10535.
(4) Adenosine => Inosine. Adenosine + H2O <=> Inosine + Ammonia (R01560, EC 3.5.4.4). Catalysed by purine-nucleoside/S-methyl-5'-thioadenosine phosphorylase / adenosine deaminase: pgeF (FPZ08_10085).
(5) Inosine <=> Hypoxanthine. Inosine + Orthophosphate <=> Hypoxanthine + alpha-D-Ribose 1-phosphate (R01863, EC 2.4.2.1). Catalysed by purine-nucleoside phosphorylase: FPZ08_20855; purine-nucleoside phosphorylase: deoD (FPZ08_15795); purine-nucleoside/S-methyl-5'-thioadenosine phosphorylase / adenosine deaminase: pgeF.
(6) Hypoxanthine => Xanthine. Hypoxanthine + NAD+ + H2O <=> Xanthine + NADH + H+ (R01768, EC 1.17.1.4). Catalysed by xanthine dehydrogenase small subunit: xdhA (FPZ08_10415); xanthine dehydrogenase large subunit: xdhB (FPZ08_10410).
(7) Xanthine => Urate. Xanthine + NAD+ + H2O <=> Urate + NADH + H+ (R02103, EC 1.17.1.4). Catalysed by xanthine dehydrogenase small subunit: xdhA; xanthine dehydrogenase large subunit: xdhB.

Adenine ribonucleotide biosynthesis, IMP => ADP,ATP (module M00049, complete in this genome):
(1) IMP => N6-(1,2-Dicarboxyethyl)-AMP. GTP + IMP + L-Aspartate <=> GDP + Orthophosphate + N6-(1,2-Dicarboxyethyl)-AMP (R01135, EC 6.3.4.4). Catalysed by adenylosuccinate synthase: FPZ08_11575.
(2) N6-(1,2-Dicarboxyethyl)-AMP => AMP. N6-(1,2-Dicarboxyethyl)-AMP <=> Fumarate + AMP (R01083, EC 4.3.2.2). Catalysed by adenylosuccinate lyase: FPZ08_07725.
(3) AMP <=> ADP. ATP + AMP <=> 2 ADP (R00127, EC 2.7.4.3). Catalysed by adenylate kinase: FPZ08_06625.
(4) ADP <=> ATP. ATP + NDP <=> ADP + Nucleoside triphosphate (R00331, EC 2.7.4.6). Catalysed by nucleoside-diphosphate kinase: FPZ08_03295.

Guanine ribonucleotide degradation, GMP => Urate (module M00959, complete in this genome):
(1) GMP => Guanosine. GMP + H2O <=> Guanosine + Orthophosphate (R01227, EC 3.1.3.5). Catalysed by 5'/3'-nucleotidase: surE; 5'-nucleotidase / UDP-sugar diphosphatase: FPZ08_10535.
(2) Guanosine <=> Guanine. Guanosine + Orthophosphate <=> Guanine + alpha-D-Ribose 1-phosphate (R02147, EC 2.4.2.1). Catalysed by purine-nucleoside phosphorylase: FPZ08_20855; purine-nucleoside phosphorylase: deoD; purine-nucleoside/S-methyl-5'-thioadenosine phosphorylase / adenosine deaminase: pgeF.
(3) Guanine => Xanthine. Guanine + H2O <=> Xanthine + Ammonia (R01676, EC 3.5.4.3). Catalysed by guanine deaminase: guaD (FPZ08_10375).
(4) Xanthine => Urate. Reaction R02103 (xdhA, xdhB), as in step 7 of module M00958.

Pyrimidine deoxyribonucleotide biosynthesis, UDP => dTTP (module M00938, partly present):
(1) UDP <=> dUDP. Reaction R02018. No gene is listed for this step.
(2) dUDP <=> dUTP. ATP + dUDP <=> ADP + dUTP (R02331, EC 2.7.4.6). Catalysed by nucleoside-diphosphate kinase: FPZ08_03295.
(3) dUTP => dUMP. dUTP + H2O <=> dUMP + Diphosphate (R02100, EC 3.6.1.23). Catalysed by dUTP diphosphatase: FPZ08_17300.
(4) dUMP => dTMP. dUMP + 5,10-Methylenetetrahydrofolate <=> Dihydrofolate + dTMP (R02101, EC 2.1.1.45). Catalysed by thymidylate synthase: FPZ08_08960.
(5) dTMP => dTDP. ATP + dTMP <=> ADP + dTDP (R02094, EC 2.7.4.9). Catalysed by dTMP kinase: FPZ08_05290.
(6) dTDP <=> dTTP. ATP + dTDP <=> ADP + dTTP (R02093, EC 2.7.4.6). Catalysed by nucleoside-diphosphate kinase: FPZ08_03295.

Pyrimidine ribonucleotide biosynthesis, UMP => UDP/UTP,CDP/CTP (module M00052, partly present):
(1) UMP <=> UDP. Reaction R00158. No gene is listed for this step.
(2) UDP <=> UTP. ATP + UDP <=> ADP + UTP (R00156, EC 2.7.4.6). Catalysed by nucleoside-diphosphate kinase: FPZ08_03295.
(3) UTP => CTP. ATP + UTP + Ammonia <=> ADP + Orthophosphate + CTP (R00571, EC 6.3.4.2). Catalysed by CTP synthase: FPZ08_05220. Alternatively: ATP + UTP + L-Glutamine + H2O <=> ADP + Orthophosphate + CTP + L-Glutamate (R00573, EC 6.3.4.2). Catalysed by CTP synthase: FPZ08_05220.
(4) CTP <=> CDP. ATP + CDP <=> ADP + CTP (R00570, EC 2.7.4.6). Catalysed by nucleoside-diphosphate kinase: FPZ08_03295.

Deoxyribonucleotide biosynthesis, ADP/GDP/CDP/UDP => dATP/dGTP/dCTP/dUTP (module M00053, partly present):
(1) ADP => dADP. Reaction R02017. No gene is listed for this step.
(2) dADP <=> dATP. ATP + dADP <=> ADP + dATP (R01137, EC 2.7.4.6). Catalysed by nucleoside-diphosphate kinase: FPZ08_03295.
(3) New starting compound: GDP => dGDP. Reaction R02019. No gene is listed for this step.
(4) dGDP <=> dGTP. ATP + dGDP <=> ADP + dGTP (R01857, EC 2.7.4.6). Catalysed by nucleoside-diphosphate kinase: FPZ08_03295.
(5) New starting compound: CDP => dCDP. Reaction R02024. No gene is listed for this step.
(6) dCDP <=> dCTP. ATP + dCDP <=> ADP + dCTP (R02326, EC 2.7.4.6). Catalysed by nucleoside-diphosphate kinase: FPZ08_03295.
(7) New starting compound: UDP <=> dUDP. Reaction R02018. No gene is listed for this step.
(8) dUDP <=> dUTP. Reaction R02331 (FPZ08_03295), as in step 2 of module M00938.

Further reactions:
  AMP => Adenine. AMP + H2O <=> Adenine + D-Ribose 5-phosphate (R00182, EC 3.2.2.4). Catalysed by AMP nucleosidase: FPZ08_05245.
  Adenine <=> AMP. AMP + Diphosphate <=> Adenine + 5-Phospho-alpha-D-ribose 1-diphosphate (R00190, EC 2.4.2.7). Catalysed by adenine phosphoribosyltransferase: FPZ08_10215.
  Adenine => Hypoxanthine. Adenine + H2O <=> Hypoxanthine + Ammonia (R01244, EC 3.5.4.2). Catalysed by adenine deaminase: ade (FPZ08_10360).
  Hypoxanthine => IMP. IMP + Diphosphate <=> Hypoxanthine + 5-Phospho-alpha-D-ribose 1-diphosphate (R01132, EC 2.4.2.8). Catalysed by hypoxanthine phosphoribosyltransferase: hpt (FPZ08_12685).
  dGTP => Deoxyguanosine. dGTP + H2O <=> Deoxyguanosine + Triphosphate (R01856, EC 3.1.5.1). Catalysed by dGTPase: FPZ08_04465.
  dGMP => Deoxyguanosine. dGMP + H2O <=> Deoxyguanosine + Orthophosphate (R01968, EC 3.1.3.5). Catalysed by 5'/3'-nucleotidase: surE; 5'-nucleotidase / UDP-sugar diphosphatase: FPZ08_10535.
  Deoxyguanosine <=> Guanine. Deoxyguanosine + Orthophosphate <=> Guanine + 2-Deoxy-D-ribose 1-phosphate (R01969, EC 2.4.2.1). Catalysed by purine-nucleoside phosphorylase: FPZ08_20855; purine-nucleoside phosphorylase: deoD.
  Guanine => GMP. GMP + Diphosphate <=> Guanine + 5-Phospho-alpha-D-ribose 1-diphosphate (R01229, EC 2.4.2.22, 2.4.2.8). Catalysed by hypoxanthine phosphoribosyltransferase: hpt; xanthine phosphoribosyltransferase: FPZ08_07685.
  dGMP <=> dGDP. ATP + dGMP <=> ADP + dGDP (R02090, EC 2.7.4.8). Catalysed by guanylate kinase: FPZ08_03210.
  Uracil => UMP. UMP + Diphosphate <=> Uracil + 5-Phospho-alpha-D-ribose 1-diphosphate (R00966, EC 2.4.2.9). Catalysed by uracil phosphoribosyltransferase: FPZ08_20880.
  UMP => Uridine. UMP + H2O <=> Uridine + Orthophosphate (R00963, EC 3.1.3.5, 3.1.3.-). Catalysed by 5'/3'-nucleotidase: surE; pyrimidine 5'-nucleotidase: FPZ08_03575; 5'-nucleotidase / UDP-sugar diphosphatase: FPZ08_10535.
  CMP => Cytidine. CMP + H2O <=> Cytidine + Orthophosphate (R00511, EC 3.1.3.5, 3.1.3.-). Catalysed by 5'/3'-nucleotidase: surE; pyrimidine 5'-nucleotidase: FPZ08_03575; 5'-nucleotidase / UDP-sugar diphosphatase: FPZ08_10535.
  CMP <=> CDP. ATP + CMP <=> ADP + CDP (R00512, EC 2.7.4.25). Catalysed by CMP/dCMP kinase: FPZ08_17390.
  Cytidine => Uridine. Cytidine + H2O <=> Uridine + Ammonia (R01878, EC 3.5.4.5). Catalysed by cytidine deaminase: FPZ08_20850.
  dUMP => dUDP. ATP + dUMP <=> ADP + dUDP (R02098, EC 2.7.4.9). Catalysed by dTMP kinase: FPZ08_05290.
  dUMP => Deoxyuridine. dUMP + H2O <=> Deoxyuridine + Orthophosphate (R02102, EC 3.1.3.5, 3.1.3.-). Catalysed by 5'/3'-nucleotidase: surE; pyrimidine 5'-nucleotidase: FPZ08_03575; 5'-nucleotidase / UDP-sugar diphosphatase: FPZ08_10535.
  Deoxyuridine => dUMP. ATP + Deoxyuridine <=> ADP + dUMP (R02099, EC 2.7.1.21). Catalysed by thymidine kinase: FPZ08_09390.
  dCMP => Deoxycytidine. dCMP + H2O <=> Deoxycytidine + Orthophosphate (R01664, EC 3.1.3.5, 3.1.3.-). Catalysed by 5'/3'-nucleotidase: surE; pyrimidine 5'-nucleotidase: FPZ08_03575; 5'-nucleotidase / UDP-sugar diphosphatase: FPZ08_10535.
  dCMP <=> dCDP. ATP + dCMP <=> ADP + dCDP (R01665, EC 2.7.4.25). Catalysed by CMP/dCMP kinase: FPZ08_17390.
  Deoxycytidine => Deoxyuridine. Deoxycytidine + H2O <=> Deoxyuridine + Ammonia (R02485, EC 3.5.4.5). Catalysed by cytidine deaminase: FPZ08_20850.
  dCTP => dUTP. dCTP + H2O <=> dUTP + Ammonia (R02325, EC 3.5.4.13). Catalysed by dCTP deaminase: FPZ08_21440.
  dTMP => Thymidine. dTMP + H2O <=> Thymidine + Orthophosphate (R01569, EC 3.1.3.5, 3.1.3.-). Catalysed by 5'/3'-nucleotidase: surE; pyrimidine 5'-nucleotidase: FPZ08_03575; 5'-nucleotidase / UDP-sugar diphosphatase: FPZ08_10535.
  Thymidine => dTMP. ATP + Thymidine <=> ADP + dTMP (R01567, EC 2.7.1.21). Catalysed by thymidine kinase: FPZ08_09390.
  Thymidine <=> Thymine. Thymidine + Orthophosphate <=> Thymine + 2-Deoxy-D-ribose 1-phosphate (R01570, EC 2.4.2.4). Catalysed by thymidine phosphorylase: deoA (FPZ08_20870).
  dTTP => dTMP. dTTP + H2O <=> dTMP + Diphosphate (R11323, EC 3.6.1.9, 3.6.1.-). Catalysed by nucleoside triphosphate diphosphatase: mazG (FPZ08_05525); nucleoside triphosphate pyrophosphatase: FPZ08_16335.
  Adenosine <=> Adenine. Adenosine + Orthophosphate <=> Adenine + alpha-D-Ribose 1-phosphate (R01561, EC 2.4.2.1). Catalysed by purine-nucleoside phosphorylase: FPZ08_20855; purine-nucleoside phosphorylase: deoD; purine-nucleoside/S-methyl-5'-thioadenosine phosphorylase / adenosine deaminase: pgeF.
  Xanthine => Xanthosine 5'-phosphate. Xanthosine 5'-phosphate + Diphosphate <=> Xanthine + 5-Phospho-alpha-D-ribose 1-diphosphate (R02142, EC 2.4.2.22, 2.4.2.8). Catalysed by hypoxanthine phosphoribosyltransferase: hpt; xanthine phosphoribosyltransferase: FPZ08_07685.
  Xanthosine 5'-phosphate => Xanthosine. Xanthosine 5'-phosphate + H2O <=> Xanthosine + Orthophosphate (R02719, EC 3.1.3.5). Catalysed by 5'/3'-nucleotidase: surE; 5'-nucleotidase / UDP-sugar diphosphatase: FPZ08_10535.
  Xanthosine <=> Xanthine. Xanthosine + Orthophosphate <=> Xanthine + alpha-D-Ribose 1-phosphate (R02297, EC 2.4.2.1). Catalysed by purine-nucleoside phosphorylase: FPZ08_20855; purine-nucleoside phosphorylase: deoD.
  ATP => AMP. ATP + H2O <=> AMP + Diphosphate (R00087, EC 3.6.1.9). Catalysed by nucleoside triphosphate diphosphatase: mazG.
  GTP => GMP. GTP + H2O <=> GMP + Diphosphate (R00426, EC 3.6.1.9). Catalysed by nucleoside triphosphate diphosphatase: mazG.
  UTP => UMP. UTP + H2O <=> UMP + Diphosphate (R00662, EC 3.6.1.9, 3.6.1.-). Catalysed by nucleoside triphosphate diphosphatase: mazG; nucleoside triphosphate pyrophosphatase: FPZ08_16335.
  CTP => CMP. CTP + H2O <=> CMP + Diphosphate (R00515, EC 3.6.1.9, 3.6.1.-). Catalysed by nucleoside triphosphate diphosphatase: mazG; nucleoside triphosphate pyrophosphatase: FPZ08_16335.
  XTP => Xanthosine 5'-phosphate. XTP + H2O <=> Xanthosine 5'-phosphate + Diphosphate (R02720, EC 3.6.1.66). Catalysed by XTP/dITP diphosphohydrolase: FPZ08_16570.
  dIDP <=> dITP. ATP + dIDP <=> ADP + dITP (R03530, EC 2.7.4.6). Catalysed by nucleoside-diphosphate kinase: FPZ08_03295.
  dITP => 2'-Deoxyinosine 5'-phosphate. dITP + H2O <=> 2'-Deoxyinosine 5'-phosphate + Diphosphate (R03531, EC 3.6.1.66). Catalysed by XTP/dITP diphosphohydrolase: FPZ08_16570.
  2'-Deoxyinosine 5'-phosphate => Deoxyinosine. 2'-Deoxyinosine 5'-phosphate + H2O <=> Deoxyinosine + Orthophosphate (R12958, EC 3.1.3.5). Catalysed by 5'/3'-nucleotidase: surE; 5'-nucleotidase / UDP-sugar diphosphatase: FPZ08_10535.
  Deoxyinosine <=> Hypoxanthine. Deoxyinosine + Orthophosphate <=> Hypoxanthine + 2-Deoxy-D-ribose 1-phosphate (R02748, EC 2.4.2.1). Catalysed by purine-nucleoside phosphorylase: FPZ08_20855; purine-nucleoside phosphorylase: deoD.
  IDP <=> ITP. ATP + IDP <=> ADP + ITP (R00722, EC 2.7.4.6). Catalysed by nucleoside-diphosphate kinase: FPZ08_03295.
  dAMP <=> dADP. ATP + dAMP <=> ADP + dADP (R01547, EC 2.7.4.3). Catalysed by adenylate kinase: FPZ08_06625.
  dAMP => Deoxyadenosine. dAMP + H2O <=> Deoxyadenosine + Orthophosphate (R02088, EC 3.1.3.5). Catalysed by 5'/3'-nucleotidase: surE; 5'-nucleotidase / UDP-sugar diphosphatase: FPZ08_10535.
  Deoxyadenosine <=> Adenine. Deoxyadenosine + Orthophosphate <=> Adenine + 2-Deoxy-D-ribose 1-phosphate (R02557, EC 2.4.2.1). Catalysed by purine-nucleoside phosphorylase: FPZ08_20855; purine-nucleoside phosphorylase: deoD.

Modules complete in this genome:
  Adenine ribonucleotide biosynthesis, IMP => ADP,ATP (M00049)
  Guanine ribonucleotide biosynthesis, IMP => GDP,GTP (M00050)
  Guanine ribonucleotide degradation, GMP => Urate (M00959)
  Adenine ribonucleotide degradation, AMP => Urate (M00958)
